Peptide metabolism in Escherichia coli O104 H4 str 11 4623
Subsystem of AGORA2 Escherichia coli O104 H4 str 11 4623, a genome-scale metabolic model of Escherichia coli O104 H4 str 11 4623, version 2.01. It holds 18 reactions and 10 genes.

reaction | equation | compartment | EC | gene rule | PMID
ALAASP1c: Hydrolysis of L-alanyl-L-aspartate | L-alanyl-L-aspartate + H2O <-> L-alanine + L-aspartate | cytosol | 3.4.11.23 | (WP_001018194.1 or EUJG_RS05315) or EUJG_RS06810 or EUJG_RS16935 or EUJG_RS01350 or EUJG_RS04860 or EUJG_RS01875 or (EUJG_RS16280 or WP_000133582.1) or (EUJG_RS01875 or EUJG_RS06455) | -
ALAGLN1c: Hydrolysis of L-alanyl-L-glutamine | L-alanyl-L-glutamine + H2O <-> L-alanine + L-glutamine | cytosol | 3.4.11.23 | (WP_001018194.1 or EUJG_RS05315) or EUJG_RS06810 or EUJG_RS16935 or EUJG_RS01350 or EUJG_RS04860 or EUJG_RS01875 or (WP_000133582.1 or EUJG_RS16280) or (EUJG_RS01875 or EUJG_RS06455) | -
ALAGLU1c: Hydrolysis of L-alanyl-L-glutamate | L-alanyl-L-glutamate + H2O <-> L-alanine + L-glutamate | cytosol | 3.4.11.23 | (WP_001018194.1 or EUJG_RS05315) or EUJG_RS06810 or EUJG_RS16935 or EUJG_RS01350 or EUJG_RS04860 or EUJG_RS01875 or (WP_000133582.1 or EUJG_RS16280) or (EUJG_RS06455 or EUJG_RS01875) | -
ALAGLY1c: Hydrolysis of L-alanylglycine | L-alanylglycine + H2O <-> L-alanine + Glycine | cytosol | 3.4.11.23 | (EUJG_RS05315 or WP_001018194.1) or EUJG_RS06810 or EUJG_RS16935 or EUJG_RS01350 or EUJG_RS04860 or EUJG_RS01875 or (EUJG_RS16280 or WP_000133582.1) or (EUJG_RS06455 or EUJG_RS01875) | -
ALAHIS1c: Hydrolysis of L-alanyl-L-histidine | L-alanyl-L-histidine + H2O <-> L-alanine + L-histidine | cytosol | 3.4.11.23 | (EUJG_RS05315 or WP_001018194.1) or EUJG_RS06810 or EUJG_RS16935 or EUJG_RS01350 or EUJG_RS04860 or EUJG_RS01875 or (WP_000133582.1 or EUJG_RS16280) or (EUJG_RS01875 or EUJG_RS06455) | -
ALALEU1c: Hydrolysis of L-alanyl-L-leucine | L-alanyl-L-leucine + H2O <-> L-alanine + L-leucine | cytosol | 3.4.11.23 | (WP_001018194.1 or EUJG_RS05315) or EUJG_RS06810 or EUJG_RS16935 or EUJG_RS01350 or EUJG_RS04860 or EUJG_RS01875 or (EUJG_RS16280 or WP_000133582.1) or (EUJG_RS06455 or EUJG_RS01875) | -
ALATHR1c: Hydrolysis of L-alanyl-L-threonine | L-alanyl-L-threonine + H2O <-> L-alanine + L-threonine | cytosol | 3.4.11.23 | (WP_001018194.1 or EUJG_RS05315) or EUJG_RS06810 or EUJG_RS16935 or EUJG_RS01350 or EUJG_RS04860 or EUJG_RS01875 or (WP_000133582.1 or EUJG_RS16280) or (EUJG_RS01875 or EUJG_RS06455) | -
METALA1c: Hydrolysis of L-methionyl-L-alanine | H2O + L-methionyl-L-alanine <-> L-alanine + L-methionine | cytosol | 3.4.11.23 | (EUJG_RS05315 or WP_001018194.1) or EUJG_RS06810 or EUJG_RS16935 or EUJG_RS01350 or EUJG_RS04860 or EUJG_RS01875 or (WP_000133582.1 or EUJG_RS16280) or (EUJG_RS06455 or EUJG_RS01875) | -
GLYMET1c: Hydrolysis of Glycyl-L-methionine | Glycyl-L-methionine + H2O <-> Glycine + L-methionine | cytosol | 3.4.11.23 | (EUJG_RS05315 or WP_001018194.1) or EUJG_RS06810 or EUJG_RS16935 or EUJG_RS01350 or EUJG_RS04860 or EUJG_RS01875 or (EUJG_RS16280 or WP_000133582.1) or (EUJG_RS06455 or EUJG_RS01875) | -
GLYASN1c: Hydrolysis of Glycyl-L-asparagine | Glycyl-L-asparagine + H2O <-> L-asparagine + Glycine | cytosol | 3.4.11.23 | (EUJG_RS05315 or WP_001018194.1) or EUJG_RS06810 or EUJG_RS16935 or EUJG_RS01350 or EUJG_RS04860 or EUJG_RS01875 or (EUJG_RS16280 or WP_000133582.1) or (EUJG_RS01875 or EUJG_RS06455) | -
GLYASP1c: Hydrolysis of Glycyl-L-aspartate | Glycyl-L-aspartate + H2O <-> L-aspartate + Glycine | cytosol | 3.4.11.23 | (WP_001018194.1 or EUJG_RS05315) or EUJG_RS06810 or EUJG_RS16935 or EUJG_RS01350 or EUJG_RS04860 or EUJG_RS01875 or (EUJG_RS16280 or WP_000133582.1) or (EUJG_RS01875 or EUJG_RS06455) | -
GLYGLN1c: Hydrolysis of Glycyl-L-glutamine | Glycyl-L-glutamine + H2O <-> L-glutamine + Glycine | cytosol | 3.4.11.23 | (WP_001018194.1 or EUJG_RS05315) or EUJG_RS06810 or EUJG_RS16935 or EUJG_RS01350 or EUJG_RS04860 or EUJG_RS01875 or (EUJG_RS16280 or WP_000133582.1) or (EUJG_RS01875 or EUJG_RS06455) | -
GLYGLU1c: Hydrolysis of Glycyl-L-glutamate | Glycyl-L-glutamate + H2O <-> L-glutamate + Glycine | cytosol | 3.4.11.23 | (WP_001018194.1 or EUJG_RS05315) or EUJG_RS06810 or EUJG_RS16935 or EUJG_RS01350 or EUJG_RS04860 or EUJG_RS01875 or (EUJG_RS16280 or WP_000133582.1) or (EUJG_RS01875 or EUJG_RS06455) | -
GLYLEUHYDROc: Hydrolysis of Glycylleucine | Glycylleucine + H2O <-> Glycine + L-leucine | cytosol | 3.4.11.2 | (EUJG_RS05315 or WP_001018194.1) or EUJG_RS06810 or EUJG_RS16935 or EUJG_RS01350 or EUJG_RS04860 or EUJG_RS01875 or (EUJG_RS16280 or WP_000133582.1) or (EUJG_RS06455 or EUJG_RS01875) | -
GLYPHEHYc: Hydrolysis of Glycylphenylalanine | Glycylphenylalanine + H2O <-> Glycine + L-phenylalanine | cytosol | 3.4.11.2 | (WP_001018194.1 or EUJG_RS05315) or EUJG_RS06810 or EUJG_RS16935 or EUJG_RS01350 or EUJG_RS04860 or EUJG_RS01875 or (EUJG_RS16280 or WP_000133582.1) or (EUJG_RS06455 or EUJG_RS01875) | -
GLYPROPRO1c: Hydrolysis of Prolylglycine | Glycylproline + H2O <-> Glycine + L-proline | cytosol | 3.4.13.18 | (EUJG_RS05315 or WP_001018194.1) or EUJG_RS06810 or EUJG_RS16935 or EUJG_RS01350 or EUJG_RS04860 or EUJG_RS01875 or (WP_000133582.1 or EUJG_RS16280) or (EUJG_RS06455 or EUJG_RS01875) | -
GLYTYR1c: Hydrolysis of Glycyl-L-tyrosine | Glycyl-L-tyrosine + H2O <-> Glycine + L-tyrosine | cytosol | 3.4.11.23 | (EUJG_RS05315 or WP_001018194.1) or EUJG_RS06810 or EUJG_RS16935 or EUJG_RS01350 or EUJG_RS04860 or EUJG_RS01875 or (EUJG_RS16280 or WP_000133582.1) or (EUJG_RS06455 or EUJG_RS01875) | -
AMPTASEGC: Gly-Cys aminopeptidase | Gly-Cys + H2O -> L-cysteine + Glycine | cytosol | - | (WP_001018194.1 or EUJG_RS05315) or EUJG_RS06810 or EUJG_RS16935 or EUJG_RS01350 or EUJG_RS04860 or EUJG_RS01875 or (WP_000133582.1 or EUJG_RS16280) or (EUJG_RS01875 or EUJG_RS06455) | -